Cardiolipin Biosynthesis CL(13:0/i-17:0/i-18:0/i-18:0) (SMP0198366)

Organism: Homo sapiens
Category: Metabolic

Reactions among these elements:
1. Dihydroxyacetone phosphate + NADH => Glycerol 3-phosphate + NAD; enzyme: Glycerol-3-phosphate dehydrogenase [NAD(+)], cytoplasmic (GPD1)

Proteins:
Glycerol-3-phosphate dehydrogenase [NAD(+)], cytoplasmic (GPD1, P21695); 1-Acyl-sn-glycerol-3-phosphate acyltransferase epsilon (AGPAT5, Q9NUQ2); Phosphatidate cytidylyltransferase 2 (CDS2, O95674); CDP-diacylglycerol--glycerol-3-phosphate 3-phosphatidyltransferase, mitochondrial (PGS1, Q32NB8); Phosphatidylglycerophosphatase and protein-tyrosine phosphatase 1 (PTPMT1, Q8WUK0); Cardiolipin synthase (CRLS1, Q9UJA2); Glycerol-3-phosphate acyltransferase

Genes in the diagram:
GPAM

Metabolites:
CDP-DG(i-18:0/i-18:0); Coenzyme A; Cytidine monophosphate; Cytidine triphosphate; Dihydroxyacetone phosphate; Glycerol 3-phosphate; Hydrogen Ion; Isoheptadecanoyl-CoA; NAD; NADH; PG(16:0/16:0); Phosphate; Pyrophosphate; Tridecanoyl-CoA; Water

Summary:
Cardiolipin (CL) is an important component of the inner mitochondrial membrane where it constitutes about 20% of the total lipid composition. It is essential for the optimal function of numerous enzymes that are involved in mitochondrial energy metabolism (Wikipedia). Cardiolipin biosynthesis occurs mainly in the mitochondria, but there also exists an alternative synthesis route for CDP-diacylglycerol that takes place in the endoplasmic reticulum. This second route may supplement this pathway. All membrane-localized enzymes are coloured dark green in the image. First, dihydroxyacetone phosphate (or glycerone phosphate) from glycolysis is used by the cytosolic enzyme glycerol-3-phosphate dehydrogenase [NAD(+)] to synthesize sn-glycerol 3-phosphate. Second, the mitochondrial outer membrane enzyme glycerol-3-phosphate acyltransferase esterifies an acyl-group to the sn-1 position of sn-glycerol 3-phosphate to form 1-acyl-sn-glycerol 3-phosphate (lysophosphatidic acid or LPA). Third, the enzyme 1-acyl-sn-glycerol-3-phosphate acyltransferase converts LPA into phosphatidic acid (PA or 1,2-diacyl-sn-glycerol 3-phosphate) by esterifying an acyl-group to the sn-2 position of the glycerol backbone. PA is then transferred to the inner mitochondrial membrane to continue cardiolipin synthesis. Fourth, magnesium-dependent phosphatidate cytidylyltransferase catalyzes the conversion of PA into CDP-diacylglycerol. Fifth, CDP-diacylglycerol--glycerol-3-phosphate 3-phosphatidyltransferase synthesizes phosphatidylglycerophosphate (PGP). Sixth, phosphatidylglycerophosphatase and protein-tyrosine phosphatase dephosphorylates PGP to form phosphatidylglycerol (PG). Last, cardiolipin synthase catalyzes the synthesis of cardiolipin by transferring a phosphatidyl group from a second CDP-diacylglycerol to PG. It requires a divalent metal cation cofactor.

References:
PMID 16678169, PMID 21173190, PMID 22409430, PMID 18238778, PMID 24549054, PMID 7772607, PMID 14702039, PMID 17974005